EC 3.5.4.4 adenosine deaminase in an organism or community that the file does not name
Subsystem of purine metabolism (elixir2026-project22/automatic_layout_following_our_rules), a genome-scale metabolic model of an organism or community that the file does not name. It holds 6 reactions.

1. BR22743 (rx_0fb949fb5f), EC 2.7.11.31, 3.5.4.17, 3.5.4.18, 3.5.4.3, 3.5.4.4, 3.5.4.6, 3.5.4.7
   H2O + AMP ⇌ IMP + NH3  (default)

2. BR22740 (rx_53dd9ba454), EC 3.5.4.3, 3.5.4.32, 3.5.4.4
   H2O + guanine ⇌ xanthine + NH3  (default)

3. BR22736 (rx_54002064fc), EC 3.5.4.15, 3.5.4.3, 3.5.4.4
   H2O + guanosine ⇌ Xanthosine + NH3  (default)

4. BR22741 (rx_74989996af), EC 3.5.4.15, 3.5.4.17, 3.5.4.18, 3.5.4.3, 3.5.4.31, 3.5.4.4, 3.5.4.6, 3.5.4.7
   H2O + adenosine ⇌ NH3 + Inosine  (default)

5. BR19264 (rx_e62486bcc2), EC 3.5.4.2, 3.5.4.4
   H2O + adenine → NH3 + hypoxanthine  (default)

6. BS141041 (rx_f550124ef6), EC 3.5.4.17, 3.5.4.18, 3.5.4.3, 3.5.4.4
   H2O + 2'-deoxyadenosine ⇌ NH3 + deoxyinosine  (default)